Bacterial chemotaxis - Cycloclasticus sp. PY97N
KEGG pathway cyy02030
Organism: Cycloclasticus sp. PY97N (Prokaryotes > Bacteria > other Gammaproteobacteria > Cycloclasticus)
The steps and any description are KEGG's general ones. This genome's genes are matched to them by orthology.
Only part of this genome's gene assignments is listed here.
Class: Cellular Processes > Cell motility

Genes
- fliG (CPC19_09105): flagellar motor switch protein FliG [K02410]
- fliN (CPC19_05155): flagellar motor switch protein FliN [K02417]
